One subsystem of GCF_000311745_Av (hariszaf/metabolic_toy_model), a genome-scale metabolic model of an organism or community that the file does not name: 6 reactions and 3 genes.
The model file names no subsystems; reactions are grouped by the subsystem or pathway that their identifiers have in BiGG, VMH, KEGG or MetaCyc, so a group may be only a fragment of its pathway.

1. Allantoinase, EC 3.5.2.5
   Allantoin + H2O → Allantoate + H+  (cytosol)
   Rhea 30819, 30820; MetaNetX MNXR95769

2. Carbamate kinase, EC 2.7.2.2
   ATP + CO2 + Ammonium ⇌ ADP + Carbamoyl phosphate + 2 H+  (cytosol)
   Genes: NZ_HE978531_1_6
   Rhea 10152, 10153; KEGG R00150; MetaNetX MNXR96482

3. NADH:flavorubredoxin oxidoreductase, EC 1.7.1.14
   H+ + NADH + 2 Nitric oxide → H2O + Nitrous oxide + NAD+  (cytosol)
   Genes: NZ_HE978531_1_858
   Rhea 29607, 29608; KEGG R02492; MetaNetX MNXR101954

4. Nitrite Reductase (NADPH), EC 1.7.1.4
   5 H+ + 3 NADPH + Nitrite → 2 H2O + 3 NADP+ + Ammonium  (cytosol)
   Genes: NZ_HE978532_1_439
   Rhea 24632, 24633; KEGG R00789; MetaNetX MNXR102063

5. Nitrite Reductase (Ubiquinole-8, periplasm)
   2 H+ [periplasm] + Nitrite [periplasm] + 3 Ubiquinol-8 [cytosol] → 2 H2O [periplasm] + Ammonium [periplasm] + 3 Ubiquinone-8 [cytosol]
   Rhea 29155, 29156; MetaNetX MNXR102064

6. Ureidoglycolate hydrolase, EC 3.5.1.116, 3.5.3.19
   H2O + 2 H+ + (-)-Ureidoglycolate → CO2 + Glyoxylate + 2 Ammonium  (cytosol)
   Rhea 19809, 19810; KEGG R00469; MetaNetX MNXR105091

Subsystem: Nitrogen metabolism